One subsystem of Model Exported from COBRA Toolbox (hongzhonglu/yeast_GEM_multi_omics_analysis), a genome-scale metabolic model of Saccharomyces cerevisiae S288C: 19 reactions and 10 genes.

1. acetyl-CoA ACP transacylase
   acetyl-CoA + ACP1 <=> acetyl-ACP + CoA  (cytoplasm)
   Genes: ACP1 [YKL192C]

2. acetyl-CoA carboxylase, reaction
   acetyl-CoA + ATP + bicarbonate => ADP + H+ + malonyl-CoA + phosphate  (cytoplasm)
   Genes: BPL1 [YDL141W] and ACC1 [YNR016C]

3. fatty-acyl-CoA synthase (n-C16:0CoA)
   acetyl-CoA + 21 H+ + 7 malonyl-CoA + 14 NADPH => 7 CO2 + 7 CoA + 7 H2O + 14 NADP(+) + palmitoyl-CoA  (cytoplasm)
   Genes: FAS1 [YKL182W] and FAS2 [YPL231W]

4. fatty-acyl-CoA synthase (n-C18:0CoA)
   acetyl-CoA + 24 H+ + 8 malonyl-CoA + 16 NADPH => 8 CO2 + 8 CoA + 8 H2O + 16 NADP(+) + stearoyl-CoA  (cytoplasm)
   Genes: FAS1 [YKL182W] and FAS2 [YPL231W]

5. fatty-acid--CoA ligase (tetradecanoate)
   ATP + CoA + myristate <=> AMP + diphosphate + myristoyl-CoA  (cytoplasm)
   Genes: FAA2 [YER015W]

6. malonyl-CoA-ACP transacylase
   malonyl-CoA + ACP1 <=> carboxyacetyl-ACP + CoA  (cytoplasm)
   Genes: ACP1 [YKL192C] and MCT1 [YOR221C]

7. fatty-acid--CoA ligase (dodecanoate), ER membrane
   CoA + ATP + laurate <=> lauroyl-CoA + AMP + diphosphate  (cytoplasm)
   Genes: FAA1 [YOR317W]

8. fatty-acid--CoA ligase (tetradecanoate), ER membrane
   CoA + ATP + myristate <=> myristoyl-CoA + AMP + diphosphate  (cytoplasm)
   Genes: FAA4 [YMR246W] or FAA1 [YOR317W]

9. fatty-acid--CoA ligase (hexadecanoate), ER membrane
   CoA + ATP + palmitate <=> palmitoyl-CoA + AMP + diphosphate  (cytoplasm)
   Genes: FAA4 [YMR246W] or FAA1 [YOR317W]

10. fatty-acid--CoA ligase (hexadecenoate), ER membrane
   CoA + ATP + palmitoleate <=> palmitoleoyl-CoA(4-) + AMP + diphosphate  (cytoplasm)
   Genes: FAA4 [YMR246W] or FAA1 [YOR317W]

11. fatty-acid--CoA ligase (octadecanoate), ER membrane
   CoA + ATP + stearate <=> stearoyl-CoA + AMP + diphosphate  (cytoplasm)
   Genes: FAA4 [YMR246W] or FAA1 [YOR317W]

12. fatty-acid--CoA ligase (octadecenoate), ER membrane
   CoA + ATP + oleate <=> oleoyl-CoA + AMP + diphosphate  (cytoplasm)
   Genes: FAA4 [YMR246W] or FAA1 [YOR317W]

13. fatty-acid--CoA ligase (dodecanoate), lipid particle
   CoA + ATP + laurate <=> diphosphate + AMP + lauroyl-CoA  (cytoplasm)
   Genes: FAA1 [YOR317W]

14. fatty-acid--CoA ligase (tetradecanoate), lipid particle
   CoA + ATP + myristate <=> diphosphate + AMP + myristoyl-CoA  (cytoplasm)
   Genes: FAA4 [YMR246W] or FAA1 [YOR317W]

15. fatty-acid--CoA ligase (hexadecanoate), lipid particle
   CoA + ATP + palmitate <=> diphosphate + AMP + palmitoyl-CoA  (cytoplasm)
   Genes: FAA4 [YMR246W] or FAA1 [YOR317W]

16. fatty-acid--CoA ligase (hexadecenoate), lipid particle
   CoA + ATP + palmitoleate <=> diphosphate + AMP + palmitoleoyl-CoA(4-)  (cytoplasm)
   Genes: FAA4 [YMR246W] or FAA1 [YOR317W]

17. fatty-acid--CoA ligase (octadecanoate), lipid particle
   CoA + ATP + stearate <=> diphosphate + AMP + stearoyl-CoA  (cytoplasm)
   Genes: FAA4 [YMR246W] or FAA1 [YOR317W]

18. fatty-acid--CoA ligase (octadecenoate), lipid particle
   CoA + ATP + oleate <=> diphosphate + AMP + oleoyl-CoA  (cytoplasm)
   Genes: FAA4 [YMR246W] or FAA1 [YOR317W]

19. long-chain-fatty-acid---CoA ligase
   ATP + CoA + (9Z,12Z)-octadecadienoate => AMP + diphosphate + trans-2,cis-9-octadecadienoyl-CoA  (cytoplasm)
   Genes: FAA1 [YOR317W] or FAA2 [YER015W] or FAA4 [YMR246W] or FAA3 [YIL009W]
   Note: metabolites observed in metabolomics data (PR #156)

Genes: ACP1, BPL1, ACC1, FAA2, MCT1, FAS1, FAS2, FAA1, FAA4, FAA3

Subsystem: Fatty acid biosynthesis